# Microbial metabolism in diverse environments - Condylostylus longicornis
KEGG pathway clon01120
Organism: Condylostylus longicornis (Eukaryotes > Animals > Insects > Diptera)
Genes are placed on KEGG's reference pathway by orthology. The organism may not use every step.
Class: Pathway map

Pentose phosphate pathway (Pentose phosphate cycle) (module M00004, complete in this genome):
1. beta-D-Glucose 6-phosphate <=> D-Glucono-1,5-lactone 6-phosphate. beta-D-Glucose 6-phosphate + NADP+ <=> D-Glucono-1,5-lactone 6-phosphate + NADPH + H+ (R02736, EC 1.1.1.363, 1.1.1.49). Catalysed by glucose-6-phosphate 1-dehydrogenase: Zw (129613924). Alternatively: beta-D-Glucose 6-phosphate + NAD+ <=> D-Glucono-1,5-lactone 6-phosphate + NADH + H+ (R10907, EC 1.1.1.363). Catalysed by glucose-6-phosphate 1-dehydrogenase: Zw.
2. D-Glucono-1,5-lactone 6-phosphate <=> 6-Phospho-D-gluconate. D-Glucono-1,5-lactone 6-phosphate + H2O <=> 6-Phospho-D-gluconate (R02035, EC 3.1.1.31). Catalysed by 6-phosphogluconolactonase: 129606214, 129616615.
3. 6-Phospho-D-gluconate <=> D-Ribulose 5-phosphate. 6-Phospho-D-gluconate + NADP+ <=> D-Ribulose 5-phosphate + CO2 + NADPH + H+ (R01528, EC 1.1.1.44). Catalysed by 6-phosphogluconate dehydrogenase: Pgd (129614952), 129616613. Alternatively: 6-Phospho-D-gluconate + NAD+ <=> D-Ribulose 5-phosphate + CO2 + NADH + H+ (R10221, EC 1.1.1.343). Catalysed by 6-phosphogluconate dehydrogenase: Pgd, 129616613.
4. D-Ribulose 5-phosphate <=> D-Xylulose 5-phosphate (R01529, EC 5.1.3.1). Catalysed by ribulose-phosphate 3-epimerase: Rpe (129609958).
5. From the product of step 3: D-Ribulose 5-phosphate <=> D-Ribose 5-phosphate. D-Ribose 5-phosphate <=> D-Ribulose 5-phosphate (R01056, EC 5.3.1.6). Catalysed by ribose 5-phosphate isomerase A: Rpi (129613390).
6. D-Ribose 5-phosphate + D-Xylulose 5-phosphate <=> Sedoheptulose 7-phosphate + D-Glyceraldehyde 3-phosphate. Sedoheptulose 7-phosphate + D-Glyceraldehyde 3-phosphate <=> D-Ribose 5-phosphate + D-Xylulose 5-phosphate (R01641, EC 2.2.1.1). Catalysed by transketolase: 129614025, 129618108.
7. Sedoheptulose 7-phosphate + D-Glyceraldehyde 3-phosphate <=> D-Erythrose 4-phosphate + D-Fructose 6-phosphate (R08575, EC 2.2.1.2). Catalysed by transaldolase: Taldo (129614196).
8. D-Erythrose 4-phosphate + D-Xylulose 5-phosphate <=> D-Fructose 6-phosphate + D-Glyceraldehyde 3-phosphate. D-Fructose 6-phosphate + D-Glyceraldehyde 3-phosphate <=> D-Erythrose 4-phosphate + D-Xylulose 5-phosphate (R01067, EC 2.2.1.1). Catalysed by transketolase: 129614025, 129618108.
9. D-Fructose 6-phosphate <=> alpha-D-Glucose 6-phosphate. alpha-D-Glucose 6-phosphate <=> D-Fructose 6-phosphate (R13199, EC 5.3.1.9). Catalysed by glucose-6-phosphate isomerase: Pgi (129613417), 129617137.
10. alpha-D-Glucose 6-phosphate <=> beta-D-Glucose 6-phosphate (R02739, EC 5.1.3.15, 5.3.1.9). Catalysed by glucose-6-phosphate 1-epimerase: 129614951; glucose-6-phosphate isomerase: Pgi, 129617137.

Reductive pentose phosphate cycle (Calvin cycle) (module M00165, partly present):
1. CO2 + D-Ribulose 1,5-bisphosphate <=> 3-Phospho-D-glycerate. Reaction R00024. No gene is listed for this step.
2. 3-Phospho-D-glycerate <=> 3-Phospho-D-glyceroyl phosphate. ATP + 3-Phospho-D-glycerate <=> ADP + 3-Phospho-D-glyceroyl phosphate (R01512, EC 2.7.2.3). Catalysed by phosphoglycerate kinase: Pgk (129614852).
3. 3-Phospho-D-glyceroyl phosphate <=> D-Glyceraldehyde 3-phosphate. D-Glyceraldehyde 3-phosphate + Orthophosphate + NAD+ <=> 3-Phospho-D-glyceroyl phosphate + NADH + H+ (R01061, EC 1.2.1.12). Catalysed by glyceraldehyde 3-phosphate dehydrogenase (phosphorylating): 129608549.
4. D-Glyceraldehyde 3-phosphate <=> Glycerone phosphate (R01015, EC 5.3.1.1). Catalysed by triosephosphate isomerase (TIM): Tpi (129608904).
5. D-Glyceraldehyde 3-phosphate + Glycerone phosphate <=> D-Fructose 1,6-bisphosphate. D-Fructose 1,6-bisphosphate <=> Glycerone phosphate + D-Glyceraldehyde 3-phosphate (R01068, EC 4.1.2.13). Catalysed by fructose-bisphosphate aldolase, class I: 129613052, 129617416; fructose-bisphosphate aldolase, class II: 129617041.
6. D-Fructose 1,6-bisphosphate <=> D-Fructose 6-phosphate. D-Fructose 1,6-bisphosphate + H2O <=> D-Fructose 6-phosphate + Orthophosphate (R00762, EC 3.1.3.11). Catalysed by fructose-1,6-bisphosphatase I: fbp (129608325), 129617615.
7. D-Fructose 6-phosphate + D-Glyceraldehyde 3-phosphate <=> D-Erythrose 4-phosphate + D-Xylulose 5-phosphate. Reaction R01067 (129614025, 129618108), as in step 8 of module M00004.
8. D-Erythrose 4-phosphate + Glycerone phosphate <=> Sedoheptulose 1,7-bisphosphate. Sedoheptulose 1,7-bisphosphate <=> Glycerone phosphate + D-Erythrose 4-phosphate (R01829, EC 4.1.2.13). Catalysed by fructose-bisphosphate aldolase, class I: 129613052, 129617416; fructose-bisphosphate aldolase, class II: 129617041.
9. From the product of step 7: D-Erythrose 4-phosphate + D-Fructose 6-phosphate <=> Sedoheptulose 7-phosphate + D-Glyceraldehyde 3-phosphate. Reaction R08575 (Taldo), as in step 7 of module M00004.
10. From the product of step 8: Sedoheptulose 1,7-bisphosphate <=> Sedoheptulose 7-phosphate. Reaction R01845. No gene is listed for this step.
11. Sedoheptulose 7-phosphate + D-Glyceraldehyde 3-phosphate <=> D-Ribose 5-phosphate + D-Xylulose 5-phosphate. Reaction R01641 (129614025, 129618108), as in step 6 of module M00004.
12. D-Ribose 5-phosphate <=> D-Ribulose 5-phosphate. Reaction R01056 (Rpi), as in step 5 of module M00004.
13. From the product of step 11: D-Xylulose 5-phosphate <=> D-Ribulose 5-phosphate. Reaction R01529 (Rpe), as in step 4 of module M00004.
14. D-Ribulose 5-phosphate <=> D-Ribulose 1,5-bisphosphate. Reaction R01523. No gene is listed for this step.

Further reactions:
- Acetyl-CoA <=> Malonyl-CoA. ATP + Acetyl-CoA + HCO3- <=> ADP + Orthophosphate + Malonyl-CoA (R00742, EC 6.4.1.2). Catalysed by acetyl-CoA carboxylase / biotin carboxylase 1: ACC (129607587).
- 3-Hydroxypropionyl-CoA <=> Propenoyl-CoA. 3-Hydroxypropionyl-CoA <=> Propenoyl-CoA + H2O (R03045, EC 4.2.1.17). Catalysed by enoyl-CoA hydratase: Echs1 (129606255); enoyl-CoA hydratase / long-chain 3-hydroxyacyl-CoA dehydrogenase: Mtpalpha (129615133).
- Succinate <=> Fumarate. Quinone + Succinate <=> Hydroquinone + Fumarate (R02164, EC 1.3.5.1). Catalysed by succinate dehydrogenase (ubiquinone) flavoprotein subunit: SdhA (129606537); succinate dehydrogenase (ubiquinone) iron-sulfur subunit: SdhB (129610023), 129617869; succinate dehydrogenase (ubiquinone) cytochrome b560 subunit: 129614569; succinate dehydrogenase (ubiquinone) membrane anchor subunit: SdhD (129607100).
- Fumarate <=> (S)-Malate. (S)-Malate <=> Fumarate + H2O (R01082, EC 4.2.1.2). Catalysed by fumarate hydratase, class II: 129611310.
- Crotonoyl-CoA <=> (S)-3-Hydroxybutanoyl-CoA. (S)-3-Hydroxybutanoyl-CoA <=> Crotonoyl-CoA + H2O (R03026, EC 4.2.1.17). Catalysed by enoyl-CoA hydratase: Echs1; enoyl-CoA hydratase / long-chain 3-hydroxyacyl-CoA dehydrogenase: Mtpalpha.
- (S)-3-Hydroxybutanoyl-CoA <=> Acetoacetyl-CoA. (S)-3-Hydroxybutanoyl-CoA + NAD+ <=> Acetoacetyl-CoA + NADH + H+ (R01975, EC 1.1.1.35). Catalysed by 3-hydroxyacyl-CoA dehydrogenase: 129613335.
- Acetoacetyl-CoA <=> Acetyl-CoA. 2 Acetyl-CoA <=> CoA + Acetoacetyl-CoA (R00238, EC 2.3.1.9). Catalysed by acetyl-CoA C-acetyltransferase: Acat1 (129606205), Acat2 (129606733).
- Pyruvate <=> Oxaloacetate. ATP + Pyruvate + HCO3- <=> ADP + Orthophosphate + Oxaloacetate (R00344, EC 6.4.1.1). Catalysed by pyruvate carboxylase: 129606514, 129608573.
- Oxaloacetate <=> (S)-Malate. (S)-Malate + NAD+ <=> Oxaloacetate + NADH + H+ (R00342, EC 1.1.1.37). Catalysed by malate dehydrogenase: Mdh1 (129615072); malate dehydrogenase: Mdh2 (129609612).
- 2-Oxoglutarate <=> Isocitrate. Isocitrate + NADP+ <=> 2-Oxoglutarate + CO2 + NADPH + H+ (R00267, EC 1.1.1.42). Catalysed by isocitrate dehydrogenase: 129609895, Idh (129612510).
- Isocitrate <=> cis-Aconitate. Isocitrate <=> cis-Aconitate + H2O (R01900, EC 4.2.1.3). Catalysed by aconitate hydratase: Irp-1B (129613752), 129615017.
- cis-Aconitate <=> Citrate. Citrate <=> cis-Aconitate + H2O (R01325, EC 4.2.1.3). Catalysed by aconitate hydratase: Irp-1B, 129615017.
- Citrate <=> Acetyl-CoA. ATP + Citrate + CoA <=> ADP + Orthophosphate + Acetyl-CoA + Oxaloacetate (R00352, EC 2.3.3.8). Catalysed by ATP citrate (pro-S)-lyase: ATPCL (129607569).
- Oxaloacetate + Acetyl-CoA <=> Citrate. Citrate + CoA <=> Acetyl-CoA + H2O + Oxaloacetate (R00351, EC 2.3.3.1). Catalysed by citrate synthase: kdn (129617794).
- Isocitrate <=> Oxalosuccinate. Isocitrate + NADP+ <=> Oxalosuccinate + NADPH + H+ (R01899, EC 1.1.1.42). Catalysed by isocitrate dehydrogenase: 129609895, Idh.
- Oxalosuccinate <=> 2-Oxoglutarate. Oxalosuccinate <=> 2-Oxoglutarate + CO2 (R00268, EC 1.1.1.42). Catalysed by isocitrate dehydrogenase: 129609895, Idh.
- 2-Oxoglutarate <=> L-Glutamate. L-Glutamate + NADP+ + H2O <=> 2-Oxoglutarate + Ammonia + NADPH + H+ (R00248, EC 1.4.1.3, 1.4.1.4). Catalysed by glutamate dehydrogenase (NAD(P)+): Gdh (129607549); glutamate dehydrogenase (NADP+): 129618374.
- Glutaryl-CoA <=> Crotonoyl-CoA. Glutaryl-CoA + Electron-transferring flavoprotein <=> Crotonoyl-CoA + Reduced electron-transferring flavoprotein + CO2 (R02488, EC 1.3.8.6). Catalysed by glutaryl-CoA dehydrogenase: 129615020.
- Glycine <=> L-Serine. 5,10-Methylenetetrahydrofolate + Glycine + H2O <=> Tetrahydrofolate + L-Serine (R00945, EC 2.1.2.1). Catalysed by glycine hydroxymethyltransferase: Shmt (129610372), 129617047.
- L-Serine <=> Hydroxypyruvate. L-Serine + Glyoxylate <=> Hydroxypyruvate + Glycine (R00588, EC 2.6.1.45). Catalysed by alanine-glyoxylate transaminase / serine-glyoxylate transaminase / serine-pyruvate transaminase: 129611035, 129617136.
- Hydroxypyruvate <=> D-Glycerate. D-Glycerate + NAD+ <=> Hydroxypyruvate + NADH + H+ (R01388, EC 1.1.1.81). Catalysed by glyoxylate/hydroxypyruvate reductase: 129609593, 129609696.
- D-Glycerate <=> 2-Phospho-D-glycerate. D-Glycerate + ATP <=> 2-Phospho-D-glycerate + ADP (R08572, EC 2.7.1.165). Catalysed by glycerate 2-kinase: 129615489.
- 2-Phospho-D-glycerate <=> Phosphoenolpyruvate. 2-Phospho-D-glycerate <=> Phosphoenolpyruvate + H2O (R00658, EC 4.2.1.11). Catalysed by enolase 1/2/3: Eno (129619342).
- 5-Carboxy-2-pentenoyl-CoA <=> (3S)-3-Hydroxyadipyl-CoA. 5-Carboxy-2-pentenoyl-CoA + H2O <=> (3S)-3-Hydroxyadipyl-CoA (R06942, EC 4.2.1.17). Catalysed by enoyl-CoA hydratase: Echs1; enoyl-CoA hydratase / long-chain 3-hydroxyacyl-CoA dehydrogenase: Mtpalpha.
- (3S)-3-Hydroxyadipyl-CoA <=> 3-Oxoadipyl-CoA. (3S)-3-Hydroxyadipyl-CoA + NAD+ <=> 3-Oxoadipyl-CoA + NADH + H+ (R06941, EC 1.1.1.35). Catalysed by 3-hydroxyacyl-CoA dehydrogenase: 129613335.
- Oxaloacetate <=> L-Aspartate. L-Aspartate + 2-Oxoglutarate <=> Oxaloacetate + L-Glutamate (R00355, EC 2.6.1.1). Catalysed by aspartate aminotransferase, cytoplasmic: Got1 (129608985); aspartate aminotransferase, mitochondrial: Got2 (129606532).
- Pyruvate <=> L-Alanine. L-Alanine + 2-Oxoglutarate <=> Pyruvate + L-Glutamate (R00258, EC 2.6.1.2). Catalysed by alanine transaminase: 129613146.
- Acetate <=> Acetyl-CoA. ATP + Acetate + CoA <=> AMP + Diphosphate + Acetyl-CoA (R00235, EC 6.2.1.1). Catalysed by acetyl-CoA synthetase: AcCoAS (129611528).
- Formate + Tetrahydrofolate <=> 10-Formyltetrahydrofolate. Tetrahydrofolate + Formate + ATP <=> ADP + Orthophosphate + 10-Formyltetrahydrofolate (R00943, EC 6.3.4.3). Catalysed by methylenetetrahydrofolate dehydrogenase (NADP+) / methenyltetrahydrofolate cyclohydrolase / formyltetrahydrofolate synthetase: pug (129616128).
- 10-Formyltetrahydrofolate <=> 5,10-Methenyltetrahydrofolate. 5,10-Methenyltetrahydrofolate + H2O <=> 10-Formyltetrahydrofolate + H+ (R01655, EC 3.5.4.9). Catalysed by methylenetetrahydrofolate dehydrogenase (NADP+) / methenyltetrahydrofolate cyclohydrolase / formyltetrahydrofolate synthetase: pug.
- 5,10-Methenyltetrahydrofolate <=> 5,10-Methylenetetrahydrofolate. 5,10-Methylenetetrahydrofolate + NADP+ <=> 5,10-Methenyltetrahydrofolate + NADPH (R01220, EC 1.5.1.5). Catalysed by methylenetetrahydrofolate dehydrogenase (NADP+) / methenyltetrahydrofolate cyclohydrolase / formyltetrahydrofolate synthetase: pug.
- (2R)-3-Sulfolactate <=> 3-Sulfopyruvate. (2R)-3-Sulfolactate + NAD+ <=> 3-Sulfopyruvate + NADH + H+ (R07136, EC 1.1.1.37). Catalysed by malate dehydrogenase: Mdh1; malate dehydrogenase: Mdh2.
- 3-Oxopropanoate <=> Acetyl-CoA. 3-Oxopropanoate + CoA + NAD+ <=> Acetyl-CoA + CO2 + NADH + H+ (R00705, EC 1.2.1.18, 1.2.1.27). Catalysed by malonate-semialdehyde dehydrogenase (acetylating) / methylmalonate-semialdehyde dehydrogenase: 129619376.
- 3-Oxopropanoate <=> Acetyl-CoA. 3-Oxopropanoate + CoA + NADP+ <=> Acetyl-CoA + CO2 + NADPH + H+ (R00706, EC 1.2.1.18). Catalysed by malonate-semialdehyde dehydrogenase (acetylating) / methylmalonate-semialdehyde dehydrogenase: 129619376.
- D-Fructose 6-phosphate <=> D-Fructose 1,6-bisphosphate. ATP + D-Fructose 6-phosphate <=> ADP + D-Fructose 1,6-bisphosphate (R00756, EC 2.7.1.11). Catalysed by 6-phosphofructokinase 1: Pfk (129611251).
- (S)-Malate <=> Pyruvate + CO2. (S)-Malate + NADP+ <=> Pyruvate + CO2 + NADPH + H+ (R00216, EC 1.1.1.40). Catalysed by malate dehydrogenase (oxaloacetate-decarboxylating)(NADP+): Men (129609148), Men-b (129614401), 129618270.
- Sulfate <=> Adenylyl sulfate. ATP + Sulfate <=> Diphosphate + Adenylyl sulfate (R00529, EC 2.7.7.4). Catalysed by sulfate adenylyltransferase: 129617201; 3'-phosphoadenosine 5'-phosphosulfate synthase: Papss (129606771).
- Adenylyl sulfate <=> 3'-Phosphoadenylyl sulfate. ATP + Adenylyl sulfate <=> ADP + 3'-Phosphoadenylyl sulfate (R00509, EC 2.7.1.25). Catalysed by 3'-phosphoadenosine 5'-phosphosulfate synthase: Papss.
- Acetaldehyde <=> Acetate. Acetaldehyde + NAD+ + H2O <=> Acetate + NADH + H+ (R00710, EC 1.2.1.3). Catalysed by aldehyde dehydrogenase (NAD+): Aldh (129609008), 129612227; aldehyde dehydrogenase family 7 member A1: Aldh7A1 (129605247).
- Acetaldehyde <=> Acetate. Acetaldehyde + NADP+ + H2O <=> Acetate + NADPH + H+ (R00711, EC 1.2.1.5). Catalysed by aldehyde dehydrogenase (NAD(P)+): Aldh-III (129607538).
- Glycolate <=> Glyoxylate. Glycolate + NADP+ <=> Glyoxylate + NADPH + H+ (R00465, EC 1.1.1.79). Catalysed by glyoxylate/hydroxypyruvate reductase: 129609593, 129609696.
- Glycolate <=> Glyoxylate. Glycolate + Oxygen <=> Glyoxylate + Hydrogen peroxide (R00475, EC 1.1.3.15). Catalysed by (S)-2-hydroxy-acid oxidase: Hao (129606517).
- 3-Hydroxypropanoate <=> 3-Oxopropanoate. 3-Hydroxypropanoate + NAD+ <=> 3-Oxopropanoate + NADH + H+ (R01608, EC 1.1.1.59). Catalysed by 3-hydroxyisobutyrate/3-hydroxypropionate dehydrogenase: 129605270.
- Succinate <=> Succinyl-CoA. ITP + Succinate + CoA <=> IDP + Orthophosphate + Succinyl-CoA (R00727, EC 6.2.1.4). Catalysed by succinyl-CoA synthetase alpha subunit: Scsalpha1 (129606725), 129617163; succinyl-CoA synthetase beta subunit: 129609925, ScsbetaG (129611902).
- Fumarate + Acetoacetate <=> 4-Fumarylacetoacetate. Acetoacetate + Fumarate <=> 4-Fumarylacetoacetate + H2O (R01364, EC 3.7.1.2). Catalysed by fumarylacetoacetase: Faa (129619030).
- Pyruvate <=> Phosphoenolpyruvate. ATP + Pyruvate <=> ADP + Phosphoenolpyruvate (R00200, EC 2.7.1.40). Catalysed by pyruvate kinase: 129614438, 129618104.
- Pyruvate <=> Acetyl-CoA. Pyruvate + CoA + NAD+ <=> Acetyl-CoA + CO2 + NADH + H+ (R00209, EC 1.2.1.104). Catalysed by pyruvate dehydrogenase E1 component subunit alpha: 129607660; pyruvate dehydrogenase E1 component subunit beta: Pdhb (129607353); dihydrolipoyl dehydrogenase: 129610177; pyruvate dehydrogenase E2 component (dihydrolipoyllysine-residue acetyltransferase): muc (129615083).
- Succinate semialdehyde <=> Succinate. Succinate semialdehyde + NAD+ + H2O <=> Succinate + NADH + H+ (R00713, EC 1.2.1.24). Catalysed by succinate-semialdehyde dehydrogenase: Ssadh (129612073).
- Oxaloacetate <=> Phosphoenolpyruvate. GTP + Oxaloacetate <=> GDP + Phosphoenolpyruvate + CO2 (R00431, EC 4.1.1.32). Catalysed by phosphoenolpyruvate carboxykinase (GTP): 129606664, 129606666, 129606671.
- Oxaloacetate <=> Phosphoenolpyruvate. ITP + Oxaloacetate <=> IDP + Phosphoenolpyruvate + CO2 (R00726, EC 4.1.1.32). Catalysed by phosphoenolpyruvate carboxykinase (GTP): 129606664, 129606666, 129606671.
- L-Glutamate <=> L-Glutamine. 2 L-Glutamate + NAD+ <=> L-Glutamine + 2-Oxoglutarate + NADH + H+ (R00093, EC 1.4.1.14). Catalysed by glutamate synthase (NADH): 129610451, 129618227.
- L-Glutamate <=> 2-Oxoglutarate. L-Glutamate + NAD+ + H2O <=> 2-Oxoglutarate + Ammonia + NADH + H+ (R00243, EC 1.4.1.3). Catalysed by glutamate dehydrogenase (NAD(P)+): Gdh.
- 2-Oxoglutarate <=> Succinyl-CoA. 2-Oxoglutarate + CoA + NAD+ <=> Succinyl-CoA + CO2 + NADH + H+ (R08549, EC 1.2.1.105). Catalysed by 2-oxoglutarate dehydrogenase E1 component: 129610483; dihydrolipoyl dehydrogenase: 129610177; 2-oxoglutarate dehydrogenase E2 component (dihydrolipoamide succinyltransferase): 129616201.
- L-Glutamate <=> 4-Aminobutanoate. L-Glutamate <=> 4-Aminobutanoate + CO2 (R00261, EC 4.1.1.15). Catalysed by glutamate decarboxylase: Gad1 (129612540).
- L-Glutamate <=> L-Glutamyl-tRNA(Glu). tRNA(Glu) + L-Glutamate + ATP <=> L-Glutamyl-tRNA(Glu) + Diphosphate + AMP (R05578, EC 6.1.1.17). Catalysed by glutamyl-tRNA synthetase: GluRS-m (129608927); bifunctional glutamyl/prolyl-tRNA synthetase: GluProRS (129607115).
- 5-Aminolevulinate <=> Porphobilinogen. 2 5-Aminolevulinate <=> Porphobilinogen + 2 H2O (R00036, EC 4.2.1.24). Catalysed by porphobilinogen synthase: 129611324.
- Porphobilinogen <=> Hydroxymethylbilane. 4 Porphobilinogen + H2O <=> Hydroxymethylbilane + 4 Ammonia (R00084, EC 2.5.1.61). Catalysed by hydroxymethylbilane synthase: l(3)02640 (129610093).
- Hydroxymethylbilane <=> Uroporphyrinogen III. Hydroxymethylbilane <=> Uroporphyrinogen III + H2O (R03165, EC 4.2.1.75). Catalysed by uroporphyrinogen-III synthase: 129610958.
- Isocitrate <=> 2-Oxoglutarate. Isocitrate + NAD+ <=> 2-Oxoglutarate + CO2 + NADH + H+ (R00709, EC 1.1.1.41). Catalysed by isocitrate dehydrogenase (NAD+): Idh3a (129607659), Idh3b (129608808), Idh3g (129610517).
- 3-Phospho-D-glycerate <=> 3-Phosphonooxypyruvate. 3-Phospho-D-glycerate + NAD+ <=> 3-Phosphonooxypyruvate + NADH + H+ (R01513, EC 1.1.1.95). Catalysed by D-3-phosphoglycerate dehydrogenase / 2-oxoglutarate reductase: 129611032.
- D-Fructose 6-phosphate <=> D-Fructose 1,6-bisphosphate. Diphosphate + D-Fructose 6-phosphate <=> Orthophosphate + D-Fructose 1,6-bisphosphate (R00764, EC 2.7.1.90). Catalysed by diphosphate-dependent phosphofructokinase: 129618281.
- D-Ribose 5-phosphate <=> 5-Phospho-alpha-D-ribose 1-diphosphate. ATP + D-Ribose 5-phosphate <=> AMP + 5-Phospho-alpha-D-ribose 1-diphosphate (R01049, EC 2.7.6.1). Catalysed by ribose-phosphate pyrophosphokinase: Prps (129614734), 129616410, 129616905.
- L-2-Aminoadipate 6-semialdehyde <=> L-2-Aminoadipate. L-2-Aminoadipate 6-semialdehyde + NAD+ + H2O <=> L-2-Aminoadipate + NADH + H+ (R03102, EC 1.2.1.31). Catalysed by aldehyde dehydrogenase family 7 member A1: Aldh7A1.
- L-2-Aminoadipate 6-semialdehyde <=> L-2-Aminoadipate. L-2-Aminoadipate 6-semialdehyde + NADP+ + H2O <=> L-2-Aminoadipate + NADPH + H+ (R03103, EC 1.2.1.31). Catalysed by aldehyde dehydrogenase family 7 member A1: Aldh7A1.
- L-Serine <=> 5,10-Methylenetetrahydromethanopterin. L-Serine + 5,6,7,8-Tetrahydromethanopterin <=> 5,10-Methylenetetrahydromethanopterin + Glycine + H2O (R09099, EC 2.1.2.1). Catalysed by glycine hydroxymethyltransferase: Shmt, 129617047.
- 2-Phospho-D-glycerate <=> 3-Phospho-D-glycerate (R01518, EC 5.4.2.11). Catalysed by 2,3-bisphosphoglycerate-dependent phosphoglycerate mutase: 129607119, 129611897.
- alpha-D-Glucose 6-phosphate <=> beta-D-Fructose 6-phosphate (R02740, EC 5.3.1.9). Catalysed by glucose-6-phosphate isomerase: Pgi, 129617137.
- Homogentisate <=> 4-Maleylacetoacetate. Homogentisate + Oxygen <=> 4-Maleylacetoacetate (R02519, EC 1.13.11.5). Catalysed by homogentisate 1,2-dioxygenase: hgo (129615351).
- 4-Maleylacetoacetate <=> 4-Fumarylacetoacetate (R03181, EC 5.2.1.2). Catalysed by maleylacetoacetate isomerase: 129611649.
- 3-Fumarylpyruvate <=> Fumarate + Pyruvate. 3-Fumarylpyruvate + H2O <=> Fumarate + Pyruvate (R01085, EC 3.7.1.5). Catalysed by acylpyruvate hydrolase: 129609643.
- S-(Hydroxymethyl)glutathione <=> S-Formylglutathione. S-(Hydroxymethyl)glutathione + NAD+ <=> S-Formylglutathione + NADH + H+ (R06983, EC 1.1.1.284). Catalysed by S-(hydroxymethyl)glutathione dehydrogenase / alcohol dehydrogenase: Fdh (129613925).
- S-Formylglutathione <=> Formate. S-Formylglutathione + H2O <=> Formate + Glutathione (R00527, EC 3.1.2.12). Catalysed by S-formylglutathione hydrolase: 129618509.
- 5-Methyltetrahydrofolate <=> 5,10-Methylenetetrahydrofolate. 5-Methyltetrahydrofolate + NADP+ <=> 5,10-Methylenetetrahydrofolate + NADPH + H+ (R01224, EC 1.5.1.53). Catalysed by methylenetetrahydrofolate reductase (NADPH): 129617411.
- Xanthine <=> Urate. Xanthine + NAD+ + H2O <=> Urate + NADH + H+ (R02103, EC 1.17.1.4). Catalysed by xanthine dehydrogenase/oxidase: 129606005, 129610928, 129611138, 129612212, ry (129615120).
- Urate <=> 5-Hydroxyisourate. Urate + Oxygen + H2O <=> 5-Hydroxyisourate + Hydrogen peroxide (R02106, EC 1.7.3.3). Catalysed by urate oxidase: Uro (129608349).
- 5-Hydroxyisourate <=> 5-Hydroxy-2-oxo-4-ureido-2,5-dihydro-1H-imidazole-5-carboxylate. 5-Hydroxyisourate + H2O <=> 5-Hydroxy-2-oxo-4-ureido-2,5-dihydro-1H-imidazole-5-carboxylate (R06601, EC 3.5.2.17). Catalysed by 5-hydroxyisourate hydrolase: 129605595.
- (S)-Allantoin <=> Allantoate. (S)-Allantoin + H2O <=> Allantoate (R02425, EC 3.5.2.5). Catalysed by allantoinase: 129618776.
- Ammonia <=> L-Glutamine. ATP + L-Glutamate + Ammonia <=> ADP + Orthophosphate + L-Glutamine (R00253, EC 6.3.1.2). Catalysed by glutamine synthetase: 129605472, Gs1 (129615869), Gs2 (129616971).
- 1,3,7-Trimethyluric acid <=> 3,6,8-Trimethylallantoin. 1,3,7-Trimethyluric acid + Oxygen + 2 H2O <=> 3,6,8-Trimethylallantoin + CO2 + Hydrogen peroxide (R07981, EC 1.7.3.3). Catalysed by urate oxidase: Uro.
- 3'-Phosphoadenylyl sulfate <=> Adenylyl sulfate. 3'-Phosphoadenylyl sulfate + H2O <=> Adenylyl sulfate + Orthophosphate (R00508, EC 3.1.3.7). Catalysed by 3'(2'), 5'-bisphosphate nucleotidase: 129611383; Golgi-resident PAP phosphatase: 129605266.
- Sulfite <=> Sulfate. Sulfite + Oxygen + H2O <=> Sulfate + Hydrogen peroxide (R00533, EC 1.8.3.1). Catalysed by sulfite oxidase: shop (129606665).
- Hydrogen sulfide <=> S-Sulfanylglutathione. Hydrogen sulfide + Glutathione + Quinone <=> S-Sulfanylglutathione + Hydroquinone (R11929, EC 1.8.5.8). Catalysed by eukaryotic sulfide quinone oxidoreductase: Sqor (129607175).
- S-Sulfanylglutathione <=> Sulfite. S-Sulfanylglutathione + Oxygen + H2O <=> Glutathione + Sulfite (R08678, EC 1.13.11.18). Catalysed by sulfur dioxygenase: sprt (129607257), 129607701.
- Methanethiol <=> Hydrogen sulfide. Methanethiol + Oxygen + H2O <=> Hydrogen sulfide + Formaldehyde + Hydrogen peroxide (R01851, EC 1.8.3.4). Catalysed by methanethiol oxidase: 129608000.
- Thiosulfate <=> Sulfite. Thiosulfate + Cyanide ion <=> Sulfite + Thiocyanate (R01931, EC 2.8.1.1). Catalysed by thiosulfate/3-mercaptopyruvate sulfurtransferase: 129617419.
- D-Glucose 1-phosphate <=> UDP-glucose. UTP + D-Glucose 1-phosphate <=> Diphosphate + UDP-glucose (R00289, EC 2.7.7.9). Catalysed by UTP--glucose-1-phosphate uridylyltransferase: UGP (129606962).
- UDP-glucose <=> UDP-glucuronate. UDP-glucose + H2O + 2 NAD+ <=> UDP-glucuronate + 2 NADH + 2 H+ (R00286, EC 1.1.1.22). Catalysed by UDPglucose 6-dehydrogenase: sgl (129610227), 129616838.
- O-Phospho-L-serine <=> L-Serine. O-Phospho-L-serine + H2O <=> L-Serine + Orthophosphate (R00582, EC 3.1.3.3). Catalysed by phosphoserine phosphatase: aay (129606683).
- Ethanol <=> Acetaldehyde. Ethanol + NADP+ <=> Acetaldehyde + NADPH + H+ (R00746, EC 1.1.1.2). Catalysed by alcohol dehydrogenase (NADP+): 129607059, 129614151.
- Ethanol <=> Acetaldehyde. Ethanol + NAD+ <=> Acetaldehyde + NADH + H+ (R00754, EC 1.1.1.1). Catalysed by S-(hydroxymethyl)glutathione dehydrogenase / alcohol dehydrogenase: Fdh; alcohol dehydrogenase, propanol-preferring: 129617273, 129617446, 129617447, 129617449, 129617450.
- D-Fructose <=> D-Fructose 1-phosphate. ATP + D-Fructose <=> ADP + D-Fructose 1-phosphate (R00866, EC 2.7.1.3). Catalysed by ketohexokinase: 129605554.
- D-Fructose 1-phosphate <=> Glycerone phosphate. D-Fructose 1-phosphate <=> Glycerone phosphate + D-Glyceraldehyde (R02568, EC 4.1.2.13). Catalysed by fructose-bisphosphate aldolase, class I: 129613052, 129617416; fructose-bisphosphate aldolase, class II: 129617041.
- alpha-D-Glucose <=> beta-D-Glucose (R01602, EC 5.1.3.3). Catalysed by aldose 1-epimerase: 129618735.
- beta-D-Glucose <=> beta-D-Glucose 6-phosphate. ATP + beta-D-Glucose <=> ADP + beta-D-Glucose 6-phosphate (R01600, EC 2.7.1.1). Catalysed by hexokinase: Hex-A (129605395), 129615853, 129617848, 129618381.
- beta-D-Glucose <=> beta-D-Glucose 6-phosphate. beta-D-Glucose + ADP <=> beta-D-Glucose 6-phosphate + AMP (R09086, EC 2.7.1.147). Catalysed by ADP-dependent glucokinase: 129605917.
- alpha-D-Glucose <=> alpha-D-Glucose 6-phosphate. ATP + alpha-D-Glucose <=> ADP + alpha-D-Glucose 6-phosphate (R01786, EC 2.7.1.1). Catalysed by hexokinase: Hex-A, 129615853, 129617848, 129618381.
- alpha-D-Glucose <=> alpha-D-Glucose 6-phosphate. alpha-D-Glucose + ADP <=> alpha-D-Glucose 6-phosphate + AMP (R09085, EC 2.7.1.147). Catalysed by ADP-dependent glucokinase: 129605917.
- D-Glucose 1-phosphate <=> alpha-D-Glucose 6-phosphate (R00959, EC 5.4.2.2). Catalysed by phosphoglucomutase: Pgm2a (129608276), Pgm1 (129612771).
- Benzoyl phosphate <=> Benzoate. Benzoyl phosphate + H2O <=> Benzoate + Orthophosphate (R01421, EC 3.6.1.7). Catalysed by acylphosphatase: 129609801.
- Pyridoxamine <=> Pyridoxal. Pyridoxamine + H2O + Oxygen <=> Pyridoxal + Ammonia + Hydrogen peroxide (R01710, EC 1.4.3.5). Catalysed by pyridoxamine 5'-phosphate oxidase: 129608016, 129617101.
- Pyridoxine <=> Pyridoxal. Pyridoxine + Oxygen <=> Pyridoxal + Hydrogen peroxide (R01711, EC 1.4.3.5). Catalysed by pyridoxamine 5'-phosphate oxidase: 129608016, 129617101.
- L-Threonine <=> Glycine. L-Threonine <=> Glycine + Acetaldehyde (R00751, EC 4.1.2.48). Catalysed by threonine aldolase: 129611806.
- (S)-Lactate <=> Pyruvate. (S)-Lactate + NAD+ <=> Pyruvate + NADH + H+ (R00703, EC 1.1.1.27). Catalysed by L-lactate dehydrogenase: 129614777.
- 6-Hydroxyhexanoic acid <=> Adipate semialdehyde. 6-Hydroxyhexanoic acid + NADP+ <=> Adipate semialdehyde + NADPH + H+ (R05231, EC 1.1.1.2). Catalysed by alcohol dehydrogenase (NADP+): 129607059, 129614151.
- 3-Hydroxy-3-(4-methylpent-3-en-1-yl)glutaryl-CoA <=> 7-Methyl-3-oxo-6-octenoyl-CoA. 3-Hydroxy-3-(4-methylpent-3-en-1-yl)glutaryl-CoA <=> 7-Methyl-3-oxo-6-octenoyl-CoA + Acetate (R08090, EC 4.1.3.4). Catalysed by hydroxymethylglutaryl-CoA lyase: 129615846, 129618224.
- 3-Hydroxy-5-methylhex-4-enoyl-CoA <=> 5-Methyl-3-oxo-4-hexenoyl-CoA. 3-Hydroxy-5-methylhex-4-enoyl-CoA + NAD+ <=> 5-Methyl-3-oxo-4-hexenoyl-CoA + NADH + H+ (R08094, EC 1.1.1.35). Catalysed by 3-hydroxyacyl-CoA dehydrogenase: 129613335.
- O-Phospho-L-serine <=> 3-Phosphonooxypyruvate. O-Phospho-L-serine + 2-Oxoglutarate <=> 3-Phosphonooxypyruvate + L-Glutamate (R04173, EC 2.6.1.52). Catalysed by phosphoserine aminotransferase: 129611785.
- 2,3,4,5-Tetrahydrodipicolinate <=> (2S,4S)-4-Hydroxy-2,3,4,5-tetrahydrodipicolinate. 2,3,4,5-Tetrahydrodipicolinate + NAD+ + H2O <=> (2S,4S)-4-Hydroxy-2,3,4,5-tetrahydrodipicolinate + NADH + H+ (R04198, EC 1.17.1.8). Catalysed by 4-hydroxy-tetrahydrodipicolinate reductase: 129617519.
- 2,3,4,5-Tetrahydrodipicolinate <=> (2S,4S)-4-Hydroxy-2,3,4,5-tetrahydrodipicolinate. 2,3,4,5-Tetrahydrodipicolinate + NADP+ + H2O <=> (2S,4S)-4-Hydroxy-2,3,4,5-tetrahydrodipicolinate + NADPH + H+ (R04199, EC 1.17.1.8). Catalysed by 4-hydroxy-tetrahydrodipicolinate reductase: 129617519.
- Chloroacetaldehyde <=> Chloroacetic acid. Chloroacetaldehyde + NAD+ + H2O <=> Chloroacetic acid + NADH + H+ (R05286, EC 1.2.1.3). Catalysed by aldehyde dehydrogenase (NAD+): Aldh, 129612227.
- trans-3-Chloro-2-propene-1-ol <=> trans-3-Chloroallyl aldehyde. trans-3-Chloro-2-propene-1-ol + NAD+ <=> trans-3-Chloroallyl aldehyde + NADH + H+ (R05233, EC 1.1.1.1). Catalysed by S-(hydroxymethyl)glutathione dehydrogenase / alcohol dehydrogenase: Fdh; alcohol dehydrogenase, propanol-preferring: 129617273, 129617446, 129617447, 129617449, 129617450.
- trans-3-Chloroallyl aldehyde <=> trans-3-Chloroacrylic acid. trans-3-Chloroallyl aldehyde + H2O <=> trans-3-Chloroacrylic acid + 2 H+ (R05237, EC 1.2.1.3). Catalysed by aldehyde dehydrogenase (NAD+): Aldh, 129612227.
- cis-3-Chloro-2-propene-1-ol <=> cis-3-Chloroallyl aldehyde. cis-3-Chloro-2-propene-1-ol + NAD+ <=> cis-3-Chloroallyl aldehyde + NADH + H+ (R05234, EC 1.1.1.1). Catalysed by S-(hydroxymethyl)glutathione dehydrogenase / alcohol dehydrogenase: Fdh; alcohol dehydrogenase, propanol-preferring: 129617273, 129617446, 129617447, 129617449, 129617450.
- cis-3-Chloroallyl aldehyde <=> cis-3-Chloroacrylic acid. cis-3-Chloroallyl aldehyde + H2O <=> cis-3-Chloroacrylic acid + 2 H+ (R05238, EC 1.2.1.3). Catalysed by aldehyde dehydrogenase (NAD+): Aldh, 129612227.
- Phenylacetaldehyde <=> Phenylacetic acid. Phenylacetaldehyde + NAD+ + H2O <=> Phenylacetic acid + NADH + H+ (R02536, EC 1.2.1.5). Catalysed by aldehyde dehydrogenase (NAD(P)+): Aldh-III.
- Phenylacetaldehyde <=> Phenylacetic acid. Phenylacetaldehyde + NADP+ + H2O <=> Phenylacetic acid + NADPH + H+ (R02537, EC 1.2.1.5). Catalysed by aldehyde dehydrogenase (NAD(P)+): Aldh-III.
- 1-Hydroxymethylnaphthalene <=> 1-Naphthaldehyde. 1-Hydroxymethylnaphthalene + NAD+ <=> 1-Naphthaldehyde + NADH + H+ (R06917, EC 1.1.1.1). Catalysed by S-(hydroxymethyl)glutathione dehydrogenase / alcohol dehydrogenase: Fdh; alcohol dehydrogenase, propanol-preferring: 129617273, 129617446, 129617447, 129617449, 129617450.
- (2-Naphthyl)methanol <=> 2-Naphthaldehyde. (2-Naphthyl)methanol + NAD+ <=> 2-Naphthaldehyde + NADH + H+ (R06927, EC 1.1.1.1). Catalysed by S-(hydroxymethyl)glutathione dehydrogenase / alcohol dehydrogenase: Fdh; alcohol dehydrogenase, propanol-preferring: 129617273, 129617446, 129617447, 129617449, 129617450.
- L-Fuconate <=> 2-Dehydro-3-deoxy-L-fuconate. L-Fuconate <=> 2-Dehydro-3-deoxy-L-fuconate + H2O (R03688, EC 4.2.1.68). Catalysed by L-fuconate dehydratase: 129608884.

Other genes on the map:
- Amacr (129619224): alpha-methylacyl-CoA racemase [K01796; EC 5.1.99.4]

Modules complete in this genome:
- Pentose phosphate pathway (Pentose phosphate cycle) (M00004)
- Pentose phosphate pathway, oxidative phase, glucose-6P => ribulose-5P (M00006)
- Pentose phosphate pathway, non-oxidative phase, fructose-6P => ribose-5P (M00007)
